Pyrimidine synthesis in Streptococcus parasanguinis ATCC 15912
Subsystem of AGORA2 Streptococcus parasanguinis ATCC 15912, a genome-scale metabolic model of Streptococcus parasanguinis ATCC 15912, version 2.01. It holds 22 reactions and 15 genes.

1. Carbamoyl-Phosphate Synthase (Glutamine-Hydrolysing), EC 6.3.5.5
   2 ATP + L-glutamine + H2O + Bicarbonate -> 2 ADP + Carbamoyl phosphate + L-glutamate + 2 H+ + phosphate  (cytosol)
   Genes: 760570.3.739_4.peg or 760570.3.740_1.peg
   Rhea 18636; KEGG R00575; MetaNetX MNXR96485

2. aspartate carbamoyltransferase, EC 2.1.3.2
   L-aspartate + Carbamoyl phosphate -> N-Carbamoyl-L-aspartate + H+ + phosphate  (cytosol)
   Genes: 760570.3.738_5.peg
   Rhea 20016; KEGG R01397; MetaNetX MNXR96080

3. Dihydroorotase, EC 3.5.2.3
   (S)-dihydroorotate + H2O <-> N-Carbamoyl-L-aspartate + H+  (cytosol)
   Genes: 760570.3.918_6.peg
   Rhea 24299; KEGG R01993; MetaNetX MNXR97428

4. CTP Synthase (Glutamine), EC 6.3.4.2
   ATP + L-glutamine + H2O + UTP -> ADP + CTP + L-glutamate + 2 H+ + phosphate  (cytosol)
   Genes: 760570.3.1745_19.peg
   Rhea 26429; KEGG R00573; MetaNetX MNXR96945

5. Fumarate dependent DHORD, EC 1.3.98.1
   (S)-dihydroorotate + Fumarate -> Orotate + Succinate  (cytosol)
   Genes: 760570.3.102_9.peg

6. Orotidine-5-phosphate pyrophosphate phosphoribosyltransferase, EC 2.4.2.10
   Orotate + 5-Phospho-alpha-D-ribose 1-diphosphate -> Orotidine 5-phosphate + Diphosphate  (cytosol)
   Genes: 760570.3.922_13.peg
   MetaNetX MNXR69599

7. Orotidine-5-Phosphate Decarboxylase, EC 4.1.1.23
   H+ + Orotidine 5-phosphate -> CO2 + UMP  (cytosol)
   Genes: 760570.3.923_14.peg
   Rhea 11599; KEGG R00965; MetaNetX MNXR102190

8. Uridine Kinase (ATP:Uridine), EC 2.7.1.213, 2.7.1.48
   ATP + Uridine -> ADP + H+ + UMP  (cytosol)
   Genes: udk or udk
   KEGG R00964; MetaNetX MNXR105162

9. cytidine kinase (dCTP:Cytidine), EC 2.7.1.48
   Cytidine + dCTP -> CMP + dCDP + H+  (cytosol)
   Genes: udk
   MetaNetX MNXR73903

10. cytidine kinase (dUTP:Cytidine), EC 2.7.1.48
   Cytidine + dUTP -> CMP + dUDP + H+  (cytosol)
   Genes: udk
   MetaNetX MNXR73904

11. cytidine kinase (dATP:Cytidine), EC 2.7.1.48
   Cytidine + dATP -> CMP + dADP + H+  (cytosol)
   Genes: udk
   MetaNetX MNXR59265

12. cytidine kinase (dGTP:Cytidine), EC 2.7.1.48
   Cytidine + dGTP -> CMP + dGDP + H+  (cytosol)
   Genes: udk
   MetaNetX MNXR73843

13. cytidine kinase (dTTP:Cytidine), EC 2.7.1.48
   Cytidine + dTTP -> CMP + dTDP + H+  (cytosol)
   Genes: udk
   MetaNetX MNXR73844

14. uridine kinase (GTP:Uridine), EC 2.7.1.48
   GTP + Uridine -> GDP + H+ + UMP  (cytosol)
   Genes: udk or udk
   KEGG R00968; MetaNetX MNXR105163

15. uridine kinase (ITP:Uridine), EC 2.7.1.48
   ITP(3-) + Uridine -> H+ + IDP(3-) + UMP  (cytosol)
   Genes: udk or udk
   KEGG R00970; MetaNetX MNXR105164

16. uridine kinase (UTP:Uridine), EC 2.7.1.48
   Uridine + UTP -> H+ + UDP + UMP  (cytosol)
   Genes: udk
   MetaNetX MNXR73712

17. uridine kinase (dCTP:Uridine), EC 2.7.1.48
   dCTP + Uridine -> dCDP + H+ + UMP  (cytosol)
   Genes: udk
   MetaNetX MNXR73895

18. uridine kinase (dUTP:Uridine), EC 2.7.1.48
   dUTP + Uridine -> dUDP + H+ + UMP  (cytosol)
   Genes: udk
   MetaNetX MNXR73896

19. uridine kinase (dATP:Uridine), EC 2.7.1.48
   dATP + Uridine -> dADP + H+ + UMP  (cytosol)
   Genes: udk
   MetaNetX MNXR59266

20. uridine kinase (dGTP:Uridine), EC 2.7.1.48
   dGTP + Uridine -> dGDP + H+ + UMP  (cytosol)
   Genes: udk
   MetaNetX MNXR73814

21. uridine kinase (dTTP:Uridine), EC 2.7.1.48
   dTTP + Uridine -> dTDP + H+ + UMP  (cytosol)
   Genes: udk
   MetaNetX MNXR73845

22. yUMP synthetase, EC 4.2.1.70
   alpha-D-Ribose 5-phosphate + uracil <-> H2O + Pseudouridine 5-phosphate  (cytosol)
   Genes: (truB and truA) or ((HMPREF0833_RS08915 or HMPREF0833_RS00330) and (HMPREF0833_RS05050 or HMPREF0833_RS05050) and unknown genes and HMPREF0833_RS03435)
   MetaNetX MNXR70083

Genes: 760570.3.738_5.peg, 760570.3.739_4.peg, 760570.3.740_1.peg, 760570.3.1745_19.peg, 760570.3.102_9.peg, 760570.3.918_6.peg, 760570.3.923_14.peg, 760570.3.922_13.peg, udk, truB, truA, HMPREF0833_RS08915, HMPREF0833_RS00330, HMPREF0833_RS05050, HMPREF0833_RS03435